cellulose degradation II (fungi) in an organism or community that the file does not name
Subsystem of filtered-Reactions.tbl (DriesClose/Validation-PaRMMoSaHN), a genome-scale metabolic model of an organism or community that the file does not name. It holds 15 reactions and 9 genes.

1. cellobiose glucohydrolase (rxn00020_c0), EC 3.2.1.21
   H2O + CELB => 2 beta-D-Glucose  (cytosol)
   Genes: EGBHEG_06150 or EGBHEG_06940 or EGBHEG_07695 or EGBHEG_07935 or EGBHEG_08315 or EGBHEG_08735 or EGBHEG_11200 or EGBHEG_12800 or EGBHEG_20945

2. cellobiose glucohydrolase (rxn00222_c0), EC 3.2.1.21
   H2O + CELB => 2 D-Glucose  (cytosol)
   Genes: EGBHEG_06150 or EGBHEG_06940 or EGBHEG_07695 or EGBHEG_07935 or EGBHEG_08315 or EGBHEG_08735 or EGBHEG_11200 or EGBHEG_12800 or EGBHEG_20945

3. beta-glucosidase (methyl-alpha-D-glucoside) (rxn09978_c0), EC 3.2.1.21
   H2O + alpha-Methyl-D-glucoside <=> D-Glucose + Methanol  (cytosol)
   Genes: EGBHEG_06150 or EGBHEG_06940 or EGBHEG_07695 or EGBHEG_07935 or EGBHEG_08315 or EGBHEG_08735 or EGBHEG_11200 or EGBHEG_12800 or EGBHEG_20945

4. beta-glucosidase (rxn09979_c0), EC 3.2.1.21
   H2O + beta-Methylglucoside <=> D-Glucose + Methanol  (cytosol)
   Genes: EGBHEG_06150 or EGBHEG_06940 or EGBHEG_07695 or EGBHEG_07935 or EGBHEG_08315 or EGBHEG_08735 or EGBHEG_11200 or EGBHEG_12800 or EGBHEG_20945

5. beta-D-Glucosyl-2-coumarinate glucohydrolase (rxn03402_c0), EC 3.2.1.21
   H2O + beta-D-Glucosyl-2-coumarinate => D-Glucose + 2-Coumarinate  (cytosol)
   Genes: EGBHEG_06150 or EGBHEG_06940 or EGBHEG_07695 or EGBHEG_07935 or EGBHEG_08315 or EGBHEG_08735 or EGBHEG_11200 or EGBHEG_12800 or EGBHEG_20945

6. D-Glucoside glucohydrolase (rxn06403_c0), EC 3.2.1.21
   H2O + D-Glucoside => D-Glucose + ROH  (cytosol)
   Genes: EGBHEG_06150 or EGBHEG_06940 or EGBHEG_07695 or EGBHEG_07935 or EGBHEG_08315 or EGBHEG_08735 or EGBHEG_11200 or EGBHEG_12800 or EGBHEG_20945

7. Cyanoglycoside glucohydrolase (rxn06823_c0), EC 3.2.1.21
   H2O + Cyanoglycoside => D-Glucose + Cyanohydrin  (cytosol)
   Genes: EGBHEG_06150 or EGBHEG_06940 or EGBHEG_07695 or EGBHEG_07935 or EGBHEG_08315 or EGBHEG_08735 or EGBHEG_11200 or EGBHEG_12800 or EGBHEG_20945

8. cellobiose glucohydrolase (rxn15007_c0), EC 3.2.1.21
   H2O + beta-Cellobiose => 2 beta-D-Glucose  (cytosol)
   Genes: EGBHEG_06150 or EGBHEG_06940 or EGBHEG_07695 or EGBHEG_07935 or EGBHEG_08315 or EGBHEG_08735 or EGBHEG_11200 or EGBHEG_12800 or EGBHEG_20945

9. cellobiose glucohydrolase (rxn15033_c0), EC 3.2.1.21
   H2O + alpha-Cellobiose => 2 ALPHA-D-GLUCOSE  (cytosol)
   Genes: EGBHEG_06150 or EGBHEG_06940 or EGBHEG_07695 or EGBHEG_07935 or EGBHEG_08315 or EGBHEG_08735 or EGBHEG_11200 or EGBHEG_12800 or EGBHEG_20945

10. Cyanoglycoside glucohydrolase (rxn15501_c0), EC 3.2.1.21
   H2O + Cyanoglycoside => beta-D-Glucose + Cyanohydrin  (cytosol)
   Genes: EGBHEG_06150 or EGBHEG_06940 or EGBHEG_07695 or EGBHEG_07935 or EGBHEG_08315 or EGBHEG_08735 or EGBHEG_11200 or EGBHEG_12800 or EGBHEG_20945

11. Cyanoglycoside glucohydrolase (rxn15502_c0), EC 3.2.1.21
   H2O + Cyanoglycoside => Cyanohydrin + ALPHA-D-GLUCOSE  (cytosol)
   Genes: EGBHEG_06150 or EGBHEG_06940 or EGBHEG_07695 or EGBHEG_07935 or EGBHEG_08315 or EGBHEG_08735 or EGBHEG_11200 or EGBHEG_12800 or EGBHEG_20945

12. beta-D-Glucosyl-2-coumarinate glucohydrolase (rxn15505_c0), EC 3.2.1.21
   H2O + beta-D-Glucosyl-2-coumarinate => beta-D-Glucose + 2-Coumarinate  (cytosol)
   Genes: EGBHEG_06150 or EGBHEG_06940 or EGBHEG_07695 or EGBHEG_07935 or EGBHEG_08315 or EGBHEG_08735 or EGBHEG_11200 or EGBHEG_12800 or EGBHEG_20945

13. beta-D-Glucosyl-2-coumarinate glucohydrolase (rxn15506_c0), EC 3.2.1.21
   H2O + beta-D-Glucosyl-2-coumarinate => 2-Coumarinate + ALPHA-D-GLUCOSE  (cytosol)
   Genes: EGBHEG_06150 or EGBHEG_06940 or EGBHEG_07695 or EGBHEG_07935 or EGBHEG_08315 or EGBHEG_08735 or EGBHEG_11200 or EGBHEG_12800 or EGBHEG_20945

14. 1,4-beta-D-Glucan glucohydrolase (rxn15575_c0), EC 3.2.1.21
   H2O + Cellulose => beta-D-Glucose  (cytosol)
   Genes: EGBHEG_06150 or EGBHEG_06940 or EGBHEG_07695 or EGBHEG_07935 or EGBHEG_08315 or EGBHEG_08735 or EGBHEG_11200 or EGBHEG_12800 or EGBHEG_20945

15. Extracellular cellulose degradation (rxn90112_c0), EC 3.2.1.21
   499 H2O + Cellulose-e0 => 500 D-Glucose  (extracellular space)
   Genes: EGBHEG_06150 or EGBHEG_06940 or EGBHEG_07695 or EGBHEG_07935 or EGBHEG_08315 or EGBHEG_08735 or EGBHEG_11200 or EGBHEG_12800 or EGBHEG_20945